A KEGG organism pathway
Organism: Gilvimarinus japonicus (Prokaryotes > Bacteria > other Gammaproteobacteria > Gilvimarinus)
Projected from a reference pathway through KEGG orthologs, so not all of it need apply to this organism.
Only part of this genome's gene assignments is listed here.

[Reaction sequence 1]
Step 1: Pyruvate => (S)-2-Acetolactate. (S)-2-Acetolactate + CO2 <=> 2 Pyruvate (R00226, EC 2.2.1.6). Catalysed by acetolactate synthase I/III small subunit: ilvN (R50076_06530).
Step 2: (S)-2-Acetolactate <=> 3-Hydroxy-3-methyl-2-oxobutanoic acid (R05071, EC 1.1.1.86). Catalysed by ketol-acid reductoisomerase: ilvC (R50076_06570).
Step 3: 3-Hydroxy-3-methyl-2-oxobutanoic acid => (R)-2,3-Dihydroxy-3-methylbutanoate. (R)-2,3-Dihydroxy-3-methylbutanoate + NADP+ <=> 3-Hydroxy-3-methyl-2-oxobutanoic acid + NADPH + H+ (R04440, EC 1.1.1.86). Catalysed by ketol-acid reductoisomerase: ilvC.
Alternative to steps 2-3: (S)-2-Acetolactate => (R)-2,3-Dihydroxy-3-methylbutanoate. (R)-2,3-Dihydroxy-3-methylbutanoate + NADP+ <=> (S)-2-Acetolactate + NADPH + H+ (R04439, EC 1.1.1.86). Catalysed by ketol-acid reductoisomerase: ilvC.
Step 4: (R)-2,3-Dihydroxy-3-methylbutanoate => 3-Methyl-2-oxobutanoic acid. (R)-2,3-Dihydroxy-3-methylbutanoate <=> 3-Methyl-2-oxobutanoic acid + H2O (R04441, EC 4.2.1.9). Catalysed by dihydroxy-acid dehydratase: ilvD_1 (R50076_29900), ilvD_2 (R50076_30370).
Step 5: 3-Methyl-2-oxobutanoic acid <=> L-Valine. L-Valine + 2-Oxoglutarate <=> 3-Methyl-2-oxobutanoic acid + L-Glutamate (R01214, EC 2.6.1.42). Catalysed by branched-chain amino acid aminotransferase: ilvE (R50076_29830).
Step 6: New starting compound: 2-Oxobutanoate => (S)-2-Aceto-2-hydroxybutanoate. Pyruvate + 2-Oxobutanoate <=> (S)-2-Aceto-2-hydroxybutanoate + CO2 (R08648, EC 2.2.1.6). Catalysed by acetolactate synthase I/III small subunit: ilvN.
Step 7: (S)-2-Aceto-2-hydroxybutanoate <=> (R)-3-Hydroxy-3-methyl-2-oxopentanoate (R05069, EC 1.1.1.86). Catalysed by ketol-acid reductoisomerase: ilvC.
Step 8: (R)-3-Hydroxy-3-methyl-2-oxopentanoate => (R)-2,3-Dihydroxy-3-methylpentanoate. (R)-2,3-Dihydroxy-3-methylpentanoate + NADP+ <=> (R)-3-Hydroxy-3-methyl-2-oxopentanoate + NADPH + H+ (R05068, EC 1.1.1.86). Catalysed by ketol-acid reductoisomerase: ilvC.
Step 9: (R)-2,3-Dihydroxy-3-methylpentanoate => (S)-3-Methyl-2-oxopentanoic acid. (R)-2,3-Dihydroxy-3-methylpentanoate <=> (S)-3-Methyl-2-oxopentanoic acid + H2O (R05070, EC 4.2.1.9). Catalysed by dihydroxy-acid dehydratase: ilvD_1, ilvD_2.
Step 10: (S)-3-Methyl-2-oxopentanoic acid <=> L-Isoleucine. L-Isoleucine + 2-Oxoglutarate <=> (S)-3-Methyl-2-oxopentanoic acid + L-Glutamate (R02199, EC 2.6.1.42). Catalysed by branched-chain amino acid aminotransferase: ilvE.

[Reaction sequence 2]
Step 1: L-Glutamate => N-Acetyl-L-glutamate. Acetyl-CoA + L-Glutamate <=> CoA + N-Acetyl-L-glutamate (R00259, EC 2.3.1.1). Catalysed by amino-acid N-acetyltransferase: argA (R50076_29890).
Step 2: N-Acetyl-L-glutamate => N-Acetyl-L-glutamate 5-phosphate. ATP + N-Acetyl-L-glutamate <=> ADP + N-Acetyl-L-glutamate 5-phosphate (R02649, EC 2.7.2.8). Catalysed by acetylglutamate kinase: argB (R50076_32800).
Step 3: N-Acetyl-L-glutamate 5-phosphate => N-Acetyl-L-glutamate 5-semialdehyde. N-Acetyl-L-glutamate 5-semialdehyde + Orthophosphate + NADP+ <=> N-Acetyl-L-glutamate 5-phosphate + NADPH + H+ (R03443, EC 1.2.1.38). Catalysed by N-acetyl-gamma-glutamyl-phosphate reductase: argC (R50076_05370).
Step 4: N-Acetyl-L-glutamate 5-semialdehyde => N-Acetylornithine. N-Acetylornithine + 2-Oxoglutarate <=> N-Acetyl-L-glutamate 5-semialdehyde + L-Glutamate (R02283, EC 2.6.1.11). Catalysed by acetylornithine/N-succinyldiaminopimelate aminotransferase: R50076_13610.
Step 5: N-Acetylornithine => L-Ornithine. N-Acetylornithine + H2O <=> Acetate + L-Ornithine (R00669, EC 3.5.1.16). Catalysed by acetylornithine deacetylase: argE (R50076_29880).

[Reaction sequence 3 (genes listed for only part of it)]
Step 1: Oxaloacetate + Acetyl-CoA => Citrate. Citrate + CoA <=> Acetyl-CoA + H2O + Oxaloacetate (R00351, EC 2.3.3.1). Catalysed by citrate synthase: gltA (R50076_20670).
Step 2: Citrate => Isocitrate. Citrate <=> cis-Aconitate + H2O (R01325, EC 4.2.1.3). Catalysed by aconitate hydratase 2 / 2-methylisocitrate dehydratase: acnB (R50076_19450); aconitate hydratase A / 2-methylisocitrate dehydratase: acnA (R50076_00730). Then: Isocitrate <=> cis-Aconitate + H2O (R01900, EC 4.2.1.3). Catalysed by aconitate hydratase 2 / 2-methylisocitrate dehydratase: acnB; aconitate hydratase A / 2-methylisocitrate dehydratase: acnA. Alternatively: Citrate <=> Isocitrate (R01324, EC 4.2.1.3). Catalysed by aconitate hydratase 2 / 2-methylisocitrate dehydratase: acnB; aconitate hydratase A / 2-methylisocitrate dehydratase: acnA.
Step 3: Isocitrate => 2-Oxoglutarate. Reaction R01899 then R00268 or R00267 or R00709.

[Reaction sequence 4]
Step 1: L-Aspartate => 4-Phospho-L-aspartate. ATP + L-Aspartate <=> ADP + 4-Phospho-L-aspartate (R00480, EC 2.7.2.4). Catalysed by aspartate kinase: R50076_30520.
Step 2: 4-Phospho-L-aspartate => L-Aspartate 4-semialdehyde. L-Aspartate 4-semialdehyde + Orthophosphate + NADP+ <=> 4-Phospho-L-aspartate + NADPH + H+ (R02291, EC 1.2.1.11). Catalysed by aspartate-semialdehyde dehydrogenase: asd_1 (R50076_14460).
Step 3: L-Aspartate 4-semialdehyde => L-2,4-Diaminobutanoate. L-Glutamate + L-Aspartate 4-semialdehyde <=> 2-Oxoglutarate + L-2,4-Diaminobutanoate (R06977, EC 2.6.1.76). Catalysed by diaminobutyrate-2-oxoglutarate transaminase: ectB_1 (R50076_19750), R50076_30100, ectB_2 (R50076_30510).
Step 4: L-2,4-Diaminobutanoate => N(gamma)-Acetyldiaminobutyrate. L-2,4-Diaminobutanoate + Acetyl-CoA <=> N(gamma)-Acetyldiaminobutyrate + CoA (R06978, EC 2.3.1.178). Catalysed by L-2,4-diaminobutyric acid acetyltransferase: ectA (R50076_19760).
Step 5: N(gamma)-Acetyldiaminobutyrate => Ectoine. N(gamma)-Acetyldiaminobutyrate <=> H2O + Ectoine (R06979, EC 4.2.1.108). Catalysed by L-ectoine synthase: R50076_19740.

[Reaction sequence 5 (genes listed for only part of it)]
Step 1: 3-Methyl-2-oxobutanoic acid + Acetyl-CoA => alpha-Isopropylmalate. Reaction R01213.
Step 2: alpha-Isopropylmalate => (2R,3S)-3-Isopropylmalate. alpha-Isopropylmalate <=> 2-Isopropylmaleate + H2O (R03968, EC 4.2.1.33). Catalysed by 3-isopropylmalate/(R)-2-methylmalate dehydratase large subunit: leuC (R50076_14420); 3-isopropylmalate/(R)-2-methylmalate dehydratase small subunit: leuD (R50076_14430). Then: (2R,3S)-3-Isopropylmalate <=> 2-Isopropylmaleate + H2O (R04001, EC 4.2.1.33). Catalysed by 3-isopropylmalate/(R)-2-methylmalate dehydratase large subunit: leuC; 3-isopropylmalate/(R)-2-methylmalate dehydratase small subunit: leuD.
Step 3: (2R,3S)-3-Isopropylmalate => 4-Methyl-2-oxopentanoate. (2R,3S)-3-Isopropylmalate + NAD+ <=> (2S)-2-Isopropyl-3-oxosuccinate + NADH + H+ (R04426, EC 1.1.1.85). Catalysed by 3-isopropylmalate dehydrogenase: leuB (R50076_14450). Then: 4-Methyl-2-oxopentanoate + CO2 <=> (2S)-2-Isopropyl-3-oxosuccinate (R01652). Non-enzymatic.

[Reaction sequence 6 (genes listed for only part of it)]
Step 1: Pyruvate => (R)-2-Methylmalate. Reaction R07399.
Step 2: (R)-2-Methylmalate => 2-Methylmaleate. (R)-2-Methylmalate <=> 2-Methylmaleate + H2O (R03896, EC 4.2.1.35). Catalysed by 3-isopropylmalate/(R)-2-methylmalate dehydratase large subunit: leuC; 3-isopropylmalate/(R)-2-methylmalate dehydratase small subunit: leuD.
Step 3: 2-Methylmaleate => D-erythro-3-Methylmalate. 2-Methylmaleate + H2O <=> D-erythro-3-Methylmalate (R03898, EC 4.2.1.35). Catalysed by 3-isopropylmalate/(R)-2-methylmalate dehydratase large subunit: leuC; 3-isopropylmalate/(R)-2-methylmalate dehydratase small subunit: leuD.
Step 4: D-erythro-3-Methylmalate => 2-Oxobutanoate. 2-Oxobutanoate + CO2 + NADH + H+ <=> D-erythro-3-Methylmalate + NAD+ (R00994, EC 1.1.1.85). Catalysed by 3-isopropylmalate dehydrogenase: leuB.

[Further reactions]
2-Oxoglutarate <=> L-Glutamate. L-Alanine + 2-Oxoglutarate <=> Pyruvate + L-Glutamate (R00258, EC 2.6.1.2). Catalysed by alanine-synthesizing transaminase: alaA (R50076_09830).
2-Oxoglutarate => Succinyl-CoA. 2-Oxoglutarate + CoA + NAD+ <=> Succinyl-CoA + CO2 + NADH + H+ (R08549, EC 1.2.1.105). Catalysed by dihydrolipoyl dehydrogenase: lpdA (R50076_20600); 2-oxoglutarate dehydrogenase E2 component (dihydrolipoamide succinyltransferase): odhB (R50076_20610).
2-Oxoadipate => Glutaryl-CoA. 2-Oxoadipate + CoA + NAD+ <=> Glutaryl-CoA + CO2 + NADH + H+ (R01933, EC 1.2.1.-). Catalysed by dihydrolipoyl dehydrogenase: lpdA; 2-oxoglutarate dehydrogenase E2 component (dihydrolipoamide succinyltransferase): odhB.
Pyruvate => Acetyl-CoA. Pyruvate + CoA + NAD+ <=> Acetyl-CoA + CO2 + NADH + H+ (R00209, EC 1.2.1.104). Catalysed by pyruvate dehydrogenase E1 component: aceE (R50076_15970); dihydrolipoyl dehydrogenase: lpdA; pyruvate dehydrogenase E2 component (dihydrolipoyllysine-residue acetyltransferase): aceF (R50076_15980).
3-Methyl-2-oxobutanoic acid => 2-Methylpropanoyl-CoA. 3-Methyl-2-oxobutanoic acid + CoA + NAD+ <=> 2-Methylpropanoyl-CoA + CO2 + NADH + H+ (R01210, EC 1.2.1.25). Catalysed by dihydrolipoyl dehydrogenase: lpdA.
2-Oxobutanoate <=> (S)-2-Aminobutanoate. (S)-2-Aminobutanoate + 2-Oxoglutarate <=> 2-Oxobutanoate + L-Glutamate (R10991, EC 2.6.1.42). Catalysed by branched-chain amino acid aminotransferase: ilvE.
(S)-3-Methyl-2-oxopentanoic acid => (S)-2-Methylbutanoyl-CoA. (S)-3-Methyl-2-oxopentanoic acid + CoA + NAD+ <=> (S)-2-Methylbutanoyl-CoA + CO2 + NADH + H+ (R03171, EC 1.2.1.25). Catalysed by dihydrolipoyl dehydrogenase: lpdA.
alpha-Isopropylmalate => (2R,3S)-3-Isopropylmalate. (2R,3S)-3-Isopropylmalate <=> alpha-Isopropylmalate (R10170, EC 4.2.1.33). Catalysed by 3-isopropylmalate/(R)-2-methylmalate dehydratase large subunit: leuC; 3-isopropylmalate/(R)-2-methylmalate dehydratase small subunit: leuD.
(2R,3S)-3-Isopropylmalate => 4-Methyl-2-oxopentanoate. (2R,3S)-3-Isopropylmalate + NAD+ <=> 4-Methyl-2-oxopentanoate + CO2 + NADH + H+ (R10052, EC 1.1.1.85). Catalysed by 3-isopropylmalate dehydrogenase: leuB.
4-Methyl-2-oxopentanoate <=> L-Leucine. L-Leucine + 2-Oxoglutarate <=> 4-Methyl-2-oxopentanoate + L-Glutamate (R01090, EC 2.6.1.42). Catalysed by branched-chain amino acid aminotransferase: ilvE.
4-Methyl-2-oxopentanoate => 3-Methylbutanoyl-CoA. 4-Methyl-2-oxopentanoate + CoA + NAD+ <=> 3-Methylbutanoyl-CoA + CO2 + NADH + H+ (R01651, EC 1.2.1.25). Catalysed by dihydrolipoyl dehydrogenase: lpdA.
2-(2'-Methylthio)ethylmalic acid <=> 3-(2'-Methylthio)ethylmalic acid (R08620, EC 4.2.1.170). Catalysed by 3-isopropylmalate/(R)-2-methylmalate dehydratase large subunit: leuC.
Links 2-Oxo-5-methylthiopentanoic acid and Homomethionine. 2-Oxo-5-methylthiopentanoic acid + L-Amino acid <=> Homomethionine + 2-Oxo acid (R08622, EC 2.6.1.-). Catalysed by branched-chain amino acid aminotransferase: ilvE.
2-(3'-Methylthio)propylmalic acid <=> 3-(3'-Methylthio)propylmalic acid (R08624, EC 4.2.1.170). Catalysed by 3-isopropylmalate/(R)-2-methylmalate dehydratase large subunit: leuC.
Links 2-Oxo-6-methylthiohexanoic acid and Dihomomethionine. 2-Oxo-6-methylthiohexanoic acid + L-Amino acid <=> Dihomomethionine + 2-Oxo acid (R08626, EC 2.6.1.-). Catalysed by branched-chain amino acid aminotransferase: ilvE.
2-(4'-Methylthio)butylmalic acid <=> 3-(4'-Methylthio)butylmalic acid (R08628, EC 4.2.1.170). Catalysed by 3-isopropylmalate/(R)-2-methylmalate dehydratase large subunit: leuC.
2-(5'-Methylthio)pentylmalic acid <=> 3-(5'-Methylthio)pentylmalic acid (R08634, EC 4.2.1.170). Catalysed by 3-isopropylmalate/(R)-2-methylmalate dehydratase large subunit: leuC.
2-(6'-Methylthio)hexylmalic acid <=> 3-(6'-Methylthio)hexylmalic acid (R08641, EC 4.2.1.170). Catalysed by 3-isopropylmalate/(R)-2-methylmalate dehydratase large subunit: leuC.
2-(7'-Methylthio)heptylmalic acid <=> 3-(7'-Methylthio)heptylmalic acid (R08645, EC 4.2.1.170). Catalysed by 3-isopropylmalate/(R)-2-methylmalate dehydratase large subunit: leuC.

This pathway is 2-Oxocarboxylic acid metabolism - Gilvimarinus japonicus.
KEGG pathway gjp01210
Class: Pathway map

[Modules complete in this genome]
Valine/isoleucine biosynthesis, pyruvate => valine / 2-oxobutanoate => isoleucine (M00019)
Ornithine biosynthesis, glutamate => ornithine (M00028)
Ectoine biosynthesis, aspartate => ectoine (M00033)
Citrate cycle, first carbon oxidation, oxaloacetate => 2-oxoglutarate (M00010)
Citrate cycle, second carbon oxidation, 2-oxoglutarate => oxaloacetate (M00011)
Leucine biosynthesis, 2-oxoisovalerate => 2-oxoisocaproate (M00432)
Pyruvate oxidation, pyruvate => acetyl-CoA (M00307)
